One subsystem of AGORA2 Escherichia coli O5 K4 L H4 str ATCC 23502, a genome-scale metabolic model of Escherichia coli O5 K4 L H4 str ATCC 23502, version 2.01: 20 reactions and 16 genes.

1. Amylomaltase (maltotriose), EC 2.4.1.25
   Maltose + maltotriose → D-glucose + Maltotetraose  (cytosol)
   Genes: ECK4_RS17335

2. Maltose phosphorylase, EC 2.4.1.8
   Maltose + phosphate ⇌ beta D-Glucose 1-phosphate + D-glucose  (cytosol)
   Genes: ECK4_RS01180 and ECK4_RS01180

3. alpha,alpha-Trehalose:orthophosphate beta-D-glucosyltransferase, EC 2.4.1.64
   phosphate + Trehalose ⇌ beta D-Glucose 1-phosphate + D-glucose  (cytosol)
   Genes: ECK4_RS01180 and ECK4_RS01180

4. Amylomaltase (maltotetraose), EC 2.4.1.25
   Maltose + Maltotetraose → D-glucose + maltopentaose  (cytosol)
   Genes: ECK4_RS17335

5. Amylomaltase (maltopentaose), EC 2.4.1.25
   Maltose + maltopentaose → D-glucose + Maltohexaose  (cytosol)
   Genes: ECK4_RS17335

6. Amylomaltase (maltohexaose), EC 2.4.1.25
   Maltose + Maltohexaose → D-glucose + maltoheptaose  (cytosol)
   Genes: ECK4_RS17335

7. Maltodextrin phosphorylase (maltoheptaose), EC 2.4.1.1
   maltoheptaose + phosphate ⇌ D-Glucose 1-phosphate + Maltohexaose  (cytosol)
   Genes: ECK4_RS17330

8. Maltodextrin phosphorylase (maltopentaose), EC 2.4.1.1
   maltopentaose + phosphate ⇌ D-Glucose 1-phosphate + Maltotetraose  (cytosol)
   Genes: ECK4_RS17330

9. Maltodextrin phosphorylase (maltohexaose), EC 2.4.1.1
   Maltohexaose + phosphate ⇌ D-Glucose 1-phosphate + maltopentaose  (cytosol)
   Genes: ECK4_RS17330

10. 1,4-beta-D-Glucan glucohydrolase, reversible, EC 3.2.1.21
   cellobiose + H2O ⇌ 2 beta D-glucose  (cytosol)
   Genes: ECK4_RS06360

11. glycogen synthase (ADPGlc), EC 2.4.1.21
   ADP alpha-D-glucoside(2-) → ADP + Glycogen + H+  (cytosol)
   Genes: ECK4_RS17265

12. glycogen phosphorylase
   Glycogen + phosphate → D-Glucose 1-phosphate  (cytosol)
   Genes: ECK4_RS17330 or ECK4_RS17270

13. Alpha-Glucosidase, EC 3.2.1.20
   H2O + Maltose → 2 D-glucose  (cytosol)
   Genes: ECK4_RS01850 or ECK4_RS18480

14. maltose-6-phosphate hydrolase, EC 3.2.1.122
   H2O + Maltose 6-phosphate → D-Glucose 6-phosphate + D-glucose  (cytosol)
   Genes: ECK4_RS19745

15. alpha,alpha-trehalose-phosphate synthase (UDP-forming), EC 2.4.1.15
   D-Glucose 6-phosphate + UDPglucose → H+ + alpha,alpha-Trehalose 6-phosphate + UDP  (cytosol)
   Genes: ECK4_RS10830

16. trehalose-6-phosphate hydrolase, EC 3.2.1.93
   H2O + alpha,alpha-Trehalose 6-phosphate → D-Glucose 6-phosphate + D-glucose  (cytosol)
   Genes: ECK4_RS16975

17. trehalose-phosphatase, EC 3.1.3.12
   H2O + alpha,alpha-Trehalose 6-phosphate → phosphate + Trehalose  (cytosol)
   Genes: ECK4_RS10835

18. Alpha, Alpha-Trehalase, EC 3.2.1.28
   H2O + Trehalose → 2 D-glucose  (cytosol)
   Genes: ECK4_RS06075 or ECK4_RS07600

19. maltose O-acetyltransferase, EC 2.3.1.79
   Acetyl-CoA + Maltose ⇌ Acetyl-maltose + CoA  (cytosol)
   Genes: ECK4_RS18775

20. UDPglucose Pyrophosphohydrolase, EC 3.6.1.45, 3.6.1.8, 3.6.1.9
   H2O + UDPglucose → D-Glucose 1-phosphate + 2 H+ + UMP  (cytosol)
   Genes: ECK4_RS14270

Genes: ECK4_RS17335, ECK4_RS06360, ECK4_RS17330, ECK4_RS17270, ECK4_RS17265, ECK4_RS01850, ECK4_RS18480, ECK4_RS19745, ECK4_RS18775, ECK4_RS01180, ECK4_RS16975, ECK4_RS10835, ECK4_RS10830, ECK4_RS06075, ECK4_RS07600, ECK4_RS14270

Subsystem: Starch and sucrose metabolism